phenylpropanoid biosynthesis in an organism or community that the file does not name
Subsystem of bsubtilis (hollowjellyfish0405/GEM-Analysis-gapseq-AlphaGEM-Zebrafish), a genome-scale metabolic model of an organism or community that the file does not name. It holds 7 reactions and 4 genes.

- ATP + CoA + Ferulate => PPi + H+ + AMP + Feruloyl-CoA in the cytosol. Ferulate:CoA ligase (AMP-forming) (EC 6.2.1.34), encoded by sp_O31826_O31826 or sp_P23971_P23971 or sp_P96575_P96575.
- NADP + Coniferol <=> H+ + NADPH + Ferulaldehyde in the cytosol. coniferyl alcohol:NADP+ oxidoreductase (EC 1.1.1.195), encoded by sp_C0SPA5_C0SPA5.
- H+ + NADPH + Cinnamaldehyde <=> NADP + Styrylcarbinol in the cytosol. cinnamyl-alcohol:NADP+ oxidoreductase (EC 1.1.1.195), encoded by sp_C0SPA5_C0SPA5.
- H+ + NADPH + Sinapaldehyde <=> NADP + Sinapyl alcohol in the cytosol. Sinapyl alcohol:NADP+ oxidoreductase (EC 1.1.1.195), encoded by sp_C0SPA5_C0SPA5.
- H+ + NADPH + p-Coumaraldehyde <=> NADP + p-Coumaryl alcohol in the cytosol. 4-Coumaryl alcohol:NADP+ oxidoreductase (EC 1.1.1.195), encoded by sp_C0SPA5_C0SPA5.
- H+ + NADPH + 5-Hydroxyconiferaldehyde <=> NADP + 5-Hydroxyconiferyl alcohol in the cytosol. cinnamyl-alcohol:NADP+ oxidoreductase (EC 1.1.1.195), encoded by sp_C0SPA5_C0SPA5.
- H+ + NADPH + Caffeyl aldehyde <=> NADP + Caffeyl alcohol in the cytosol. cinnamyl-alcohol:NADP+ oxidoreductase (EC 1.1.1.195), encoded by sp_C0SPA5_C0SPA5.

Genes: sp_O31826_O31826, sp_P23971_P23971, sp_P96575_P96575, sp_C0SPA5_C0SPA5